Xylan Metabolism in an organism or community that the file does not name
Subsystem of SRR9205910.asm1 (Gibbons-Lab/2021_microbiome_course_data), a genome-scale metabolic model of an organism or community that the file does not name. It holds 4 reactions and 2 genes.
The model file names no subsystems; reactions are grouped by the subsystem or pathway that their identifiers have in BiGG, VMH, KEGG or MetaCyc, so a group may be only a fragment of its pathway.

1. Alpha-glucuronidase, de-branching xylan (GLCURS1)
   H2O + Xylan (4 backbone units, 1 glcur side chain) <-> D-Glucuronate + Xylotetraose  (cytosol)

2. Exo-xylosidase (XYLOS1)
   3 H2O + Xylotetraose <-> 4 D-Xylose  (cytosol)
   Genes: k141_46_255 or k141_47_68

3. Exo-xylosidase (XYLOS2)
   2 H2O + Xylotriose <-> 3 D-Xylose  (cytosol)
   Genes: k141_46_255 or k141_47_68

4. Exo-xylosidase (XYLOS3)
   H2O + Xylobiose <-> 2 D-Xylose  (cytosol)
   Genes: k141_46_255 or k141_47_68